Arginine and proline metabolism in Nitrosococcus halophilus (strain Nc4)
Subsystem of Path2Models BMID000000141133, a genome-scale metabolic model of Nitrosococcus halophilus (strain Nc4). It holds 51 reactions and 73 genes.
The model assigns no subsystems; reactions are grouped by the KEGG pathway of their KEGG reaction, so a group may be only a fragment of its pathway. Arrows are two-way because the pipeline did not curate directions.

1. 2-(Nomega-L-arginino)succinate arginine-lyase (fumarate-forming), EC 4.3.2.1
   L-argininium(1+) + fumarate(2-) <-> (N(omega)-L-arginino)succinate(1-)  (intracellular)
   Genes: Nhal_3937 or MetaCyc_GHH2_3992_MONOMER

2. L-Citrulline:L-aspartate ligase (AMP-forming), EC 6.3.4.5
   H(+) + diphosphate(3-) + AMP + (N(omega)-L-arginino)succinate(1-) <-> L-citrulline zwitterion + ATP + L-aspartate(1-)  (intracellular)
   Genes: Nhal_2783 or MetaCyc_GHH2_2821_MONOMER

3. N-acetyl-L-citrulline amidohydrolase, EC 3.5.1.16, 3.5.1.-
   H2O + N-acetyl-L-citrullinate <-> L-citrulline zwitterion + acetate  (intracellular)
   Genes: Nhal_3494 or MetaCyc_GHH2_3542_MONOMER

4. N2-Acetyl-L-ornithine amidohydrolase, EC 3.5.1.14, 3.5.1.16
   H2O + N(2)-acetyl-L-ornithine zwitterion <-> L-ornithinium(1+) + acetate  (intracellular)
   Genes: Nhal_3494 or Nhal_0502 or MetaCyc_GHH2_3542_MONOMER

5. N2-Acetyl-L-ornithine:L-glutamate N-acetyltransferase, EC 2.3.1.35
   L-ornithinium(1+) + N-acetyl-L-glutamate(2-) <-> N(2)-acetyl-L-ornithine zwitterion + L-glutamate  (intracellular)
   Genes: Nhal_0502 or Nhal_3494 or MetaCyc_GHH2_508_MONOMER

6. N2-Acetyl-L-ornithine:2-oxoglutarate aminotransferase, EC 2.6.1.11
   2-oxoglutarate + N(2)-acetyl-L-ornithine zwitterion <-> 2-acetamido-5-oxopentanoate + L-glutamate  (intracellular)
   Genes: Nhal_2271 or MetaCyc_GHH2_2303_MONOMER

7. N-acetyl-L-glutamate-5-semialdehyde:NADP+ 5-oxidoreductase (phosphrylating), EC 1.2.1.38
   H(+) + N-acetyl-L-gamma-glutamyl phosphate(3-) + NADPH <-> 2-acetamido-5-oxopentanoate + NADP(+) + phosphate  (intracellular)
   Genes: Nhal_3566 or MetaCyc_GHH2_3614_MONOMER

8. L-Glutamate:NADP+ oxidoreductase (deaminating), EC 1.4.1.13, 1.4.1.2, 1.4.1.3, 1.4.1.4
   H2O + NADP(+) + L-glutamate <-> H(+) + NH4(+) + 2-oxoglutarate + NADPH  (intracellular)
   Genes: Nhal_0357 or Nhal_2851 or Nhal_0405 or Nhal_3177 or Nhal_3178 or Nhal_3183 or Nhal_3210 or MetaCyc_GHH2_361_MONOMER or MetaCyc_GHH2_3219_MONOMER

9. L-glutamate:NAD+ oxidoreductase (deaminating), EC 1.4.1.2, 1.4.1.3, 1.4.1.4
   H2O + NAD(+) + L-glutamate <-> H(+) + NADH(2-) + NH4(+) + 2-oxoglutarate  (intracellular)
   Genes: Nhal_0405 or Nhal_0357 or Nhal_2851 or Nhal_3177 or Nhal_3178 or Nhal_3183 or Nhal_3210 or MetaCyc_GHH2_409_MONOMER

10. L-Ornithine:2-oxo-acid aminotransferase, EC 2.6.1.13
   L-ornithinium(1+) + 2-oxoglutarate <-> L-glutamic 5-semialdehyde zwitterion + L-glutamate  (intracellular)
   Genes: Nhal_1430

11. L-Glutamate 5-semialdehyde:NAD+ oxidoreductase, EC 1.5.1.12
   H2O + L-glutamic 5-semialdehyde zwitterion + NAD(+) <-> 2 H(+) + NADH(2-) + L-glutamate  (intracellular)
   Genes: Nhal_1437

12. L-Glutamate:ammonia ligase (ADP-forming), EC 6.3.1.2
   H(+) + L-glutamine zwitterion + ADP + phosphate <-> NH4(+) + ATP + L-glutamate  (intracellular)
   Genes: Nhal_0551 or MetaCyc_GHH2_559_MONOMER

13. (S)-1-pyrroline-5-carboxylate:NAD+ oxidoreductase, EC 1.5.1.-, 1.5.1.12
   2 H2O + (S)-1-pyrroline-5-carboxylate + NAD(+) <-> H(+) + NADH(2-) + L-glutamate  (intracellular)
   Genes: Nhal_1437

14. (S)-1-pyrroline-5-carboxylate:NADP+ oxidoreductase, EC 1.5.1.12
   2 H2O + (S)-1-pyrroline-5-carboxylate + NADP(+) <-> H(+) + NADPH + L-glutamate  (intracellular)
   Genes: Nhal_1437 or MetaCyc_GHH2_1461_MONOMER

15. acetyl-CoA:L-glutamate N-acetyltransferase, EC 2.1.4.1, 2.3.1.1
   H(+) + CoA + N-acetyl-L-glutamate(2-) <-> acetyl-CoA(4-) + L-glutamate  (intracellular)
   Genes: Nhal_0502 or Nhal_3281 or MetaCyc_GHH2_508_MONOMER or MetaCyc_GHH2_3328_MONOMER

16. L-erythro-4-hydroxyglutamate:2-oxoglutarate aminotransferase, EC 2.6.1.1, 2.6.1.23
   2-oxoglutarate + 4-hydroxy-L-glutamate(1-) <-> L-glutamate + D-4-hydroxy-2-oxoglutarate  (intracellular)
   Genes: Nhal_3183 or Nhal_3210 or Nhal_0576

17. D-Aspartate:2-oxoglutarate aminotransferase, EC 2.6.1.21
   4-hydroxy-L-glutamate(1-) + oxaloacetate <-> D-4-hydroxy-2-oxoglutarate + D-aspartate(1-)  (intracellular)
   Genes: Nhal_0576 or Nhal_3183 or Nhal_3210

18. ATP:L-glutamate 5-phosphotransferase, EC 2.7.2.11
   ATP + L-glutamate <-> L-gamma-glutamyl phosphate(2-) + ADP  (intracellular)
   Genes: Nhal_0072 or MetaCyc_GHH2_2005_MONOMER or MetaCyc_GHH2_3936_MONOMER or MetaCyc_GHH2_73_MONOMER

19. L-glutamate-5-semialdehyde:NADP+ 5-oxidoreductase (phosphorylating), EC 1.2.1.41
   H(+) + L-gamma-glutamyl phosphate(2-) + NADPH <-> L-glutamic 5-semialdehyde zwitterion + NADP(+) + phosphate  (intracellular)
   Genes: Nhal_0540 or MetaCyc_GHH2_548_MONOMER

20. R03314
   H(+) + H2O + (S)-1-pyrroline-5-carboxylate <-> L-glutamic 5-semialdehyde zwitterion  (intracellular)

21. L-Proline:NADP+ 5-oxidoreductase, EC 1.5.1.2
   2 H(+) + (S)-1-pyrroline-5-carboxylate + NADPH <-> L-proline + NADP(+)  (intracellular)
   Genes: Nhal_3794 or Nhal_1437 or MetaCyc_GHH2_3846_MONOMER

22. trans-4-Hydroxy-L-proline:NADP+ 5-oxidoreductase, EC 1.5.1.12, 1.5.1.2
   H(+) + H(+) + NADPH + 1-pyrroline-3-hydroxy-5-carboxylate <-> NADP(+) + trans-4-hydroxy-L-proline zwitterion  (intracellular)
   Genes: Nhal_3794

23. trans-4-Hydroxy-L-proline:NAD+ 5-oxidoreductase, EC 1.5.1.12, 1.5.1.2
   H(+) + H(+) + NADH(2-) + 1-pyrroline-3-hydroxy-5-carboxylate <-> NAD(+) + trans-4-hydroxy-L-proline zwitterion  (intracellular)
   Genes: Nhal_3794

24. trans-4-Hydroxy-L-proline:(acceptor) oxidoreductase, EC 1.5.-.-, 1.5.1.12, 1.5.99.8
   H(+) + FADH2 + 1-pyrroline-3-hydroxy-5-carboxylate <-> trans-4-hydroxy-L-proline zwitterion + FAD  (intracellular)
   Genes: Nhal_3794

25. L-Proline:NAD+ 5-oxidoreductase, EC 1.5.1.2, 1.5.99.8
   H(+) + H(+) + NADH(2-) + (S)-1-pyrroline-5-carboxylate <-> L-proline + NAD(+)  (intracellular)
   Genes: Nhal_3794 or Nhal_1437

26. L-1-Pyrroline-3-hydroxy-5-carboxylate:NAD+ oxidoreductase, EC 1.5.1.-, 1.5.1.12
   2 H2O + NAD(+) + 1-pyrroline-3-hydroxy-5-carboxylate <-> H(+) + NADH(2-) + 4-hydroxy-L-glutamate(1-)  (intracellular)
   Genes: Nhal_1437 or MetaCyc_GHH2_1461_MONOMER

27. L-1-Pyrroline-3-hydroxy-5-carboxylate:NADP+ oxidoreductase, EC 1.5.1.12
   2 H2O + NADP(+) + 1-pyrroline-3-hydroxy-5-carboxylate <-> H(+) + 4-hydroxy-L-glutamate(1-) + NADPH  (intracellular)
   Genes: Nhal_1437

28. L-erythro-4-Hydroxyglutamate:NAD+ oxidoreductase, EC 1.5.1.12, 1.5.99.8
   H2O + L-4-hydroxyglutamate semialdehyde + NAD(+) <-> 2 H(+) + NADH(2-) + 4-hydroxy-L-glutamate(1-)  (intracellular)
   Genes: Nhal_1437

29. 4-aminobutanal:NAD+ 1-oxidoreductase, EC 1.2.1.-, 1.2.1.19, 1.2.1.3
   H2O + 4-ammoniobutanal + NAD(+) <-> 2 H(+) + NADH(2-) + 4-aminobutanoate  (intracellular)
   Genes: Nhal_1431 or Nhal_1912 or Nhal_3492

30. 4-Aminobutyraldehyde:NAD+ oxidoreductase, EC 1.2.1.3
   H2O + 4-ammoniobutanal + NADP(+) <-> 2 H(+) + 4-aminobutanoate + NADPH  (intracellular)
   Genes: Nhal_1431 or Nhal_1912 or Nhal_3492

31. N4-Acetylaminobutanal:NAD+ oxidoreductase, EC 1.2.1.3
   2 H(+) + NADH(2-) + 4-acetamidobutanoate <-> 4-acetamidobutanal + H2O + NAD(+)  (intracellular)
   Genes: Nhal_1431 or Nhal_1912 or Nhal_3492 or MetaCyc_GHH2_236_MONOMER or MetaCyc_GHH2_1455_MONOMER or MetaCyc_GHH2_1787_MONOMER or MetaCyc_GHH2_1939_MONOMER

32. N-succinyl-L-glutamate 5-semialdehyde:NAD+ oxidoreductase, EC 1.2.1.71
   2 H(+) + NADH(2-) + N-(3-carboxylatopropanoyl)-L-glutamate(3-) <-> N-succinyl-L-glutamic 5-semialdehyde(2-) + H2O + NAD(+)  (intracellular)
   Genes: MetaCyc_GHH2_236_MONOMER or MetaCyc_GHH2_1455_MONOMER or MetaCyc_GHH2_1787_MONOMER or MetaCyc_GHH2_1939_MONOMER

33. N2-succinyl-L-ornithine:2-oxoglutarate 5-aminotransferase, EC 2.6.1.81
   N(2)-succinyl-L-ornithinate(1-) + 2-oxoglutarate <-> N-succinyl-L-glutamic 5-semialdehyde(2-) + L-glutamate  (intracellular)
   Genes: MetaCyc_GHH2_1454_MONOMER

34. L-Glutamine amidohydrolase, EC 1.4.1.13, 1.4.7.1, 3.5.1.2, 3.5.1.38, 4.3.3.6, 6.3.5.4, 6.3.5.5
   H2O + L-glutamine zwitterion <-> NH4(+) + L-glutamate  (intracellular)
   Genes: Nhal_0551 or MetaCyc_GHH2_96_MONOMER or MetaCyc_GHH2_2121_MONOMER or MetaCyc_GHH2_3758_MONOMER or MetaCyc_GHH2_3759_MONOMER or MetaCyc_GHH2_709_MONOMER or MetaCyc_GHH2_2251_MONOMER or MetaCyc_GHH2_3219_MONOMER or MetaCyc_GHH2_3268_MONOMER or MetaCyc_GHH2_3281_MONOMER

35. N-succinyl-L-glutamate amidohydrolase, EC 3.5.1.96
   succinate(2-) + L-glutamate <-> N-(3-carboxylatopropanoyl)-L-glutamate(3-) + H2O  (intracellular)
   Genes: MetaCyc_GHH2_1078_MONOMER or MetaCyc_GHH2_3833_MONOMER

36. ATP:carbamate phosphotransferase, EC 2.7.2.2
   2 H(+) + carbamoyl phosphate(2-) + ADP <-> CO(2) + NH4(+) + ATP  (intracellular)
   Genes: Nhal_1480 or MetaCyc_GHH2_1504_MONOMER

37. S-adenosyl-L-methionine carboxy-lyase [(5-deoxy-5-adenosyl)(3-aminopropyl)methylsulfonium-forming], EC 4.1.1.50
   H(+) + S-adenosyl-L-methionine <-> CO(2) + S-adenosylmethioninaminium  (intracellular)
   Genes: Nhal_0860 or MetaCyc_GHH2_870_MONOMER

38. S-adenosylmethioninamine:putrescine 3-aminopropyltransferase, EC 2.5.1.16
   H(+) + spermidine(3+) + 5'-S-methyl-5'-thioadenosine <-> putrescine + S-adenosylmethioninaminium  (intracellular)
   Genes: Nhal_3392 or MetaCyc_GHH2_3439_MONOMER

39. S-adenosylmethioninamine:spermidine 3-aminopropyltransferase, EC 2.5.1.16, 2.5.1.22
   H(+) + 5'-S-methyl-5'-thioadenosine + spermine(4+) <-> spermidine(3+) + S-adenosylmethioninaminium  (intracellular)
   Genes: Nhal_3392 or MetaCyc_GHH2_3439_MONOMER

40. N-Carbamoylputrescine amidohydrolase, EC 3.5.1.53
   2 H(+) + N-carbamoylputrescinium(1+) + H2O <-> putrescine + CO(2) + NH4(+)  (intracellular)
   Genes: Nhal_0730 or MetaCyc_GHH2_738_MONOMER

41. L-arginine carboxy-lyase (agmatine-forming), EC 4.1.1.19
   H(+) + L-argininium(1+) <-> CO(2) + agmatinium(2+)  (intracellular)
   Genes: Nhal_3394 or MetaCyc_GHH2_2626_MONOMER or MetaCyc_GHH2_3441_MONOMER

42. Agmatine iminohydrolase, EC 3.5.3.12
   H2O + agmatinium(2+) <-> N-carbamoylputrescinium(1+) + NH4(+)  (intracellular)
   Genes: MetaCyc_GHH2_739_MONOMER

43. Carbon-dioxide:ammonia ligase (ADP-forming,carbamate-phosphorylating), EC 6.3.4.16
   3 H(+) + carbamoyl phosphate(2-) + 2 ADP + phosphate <-> CO(2) + NH4(+) + H2O + 2 ATP  (intracellular)
   Genes: Nhal_1480 or MetaCyc_GHH2_3758_MONOMER or MetaCyc_GHH2_3759_MONOMER

44. N2-succinyl-L-arginine iminohydrolase (decarboxylating), EC 2.6.1.69, 3.5.3.23
   2 H(+) + N(2)-(3-carboxylatopropionyl)-L-arginine(1-) + 2 H2O <-> N(2)-succinyl-L-ornithinate(1-) + CO(2) + 2 NH4(+)  (intracellular)

45. L-Arginine:oxygen 2-oxidoreductase (decarboxylating), EC 1.13.12.1
   dioxygen + L-argininium(1+) <-> CO(2) + H2O + 4-guanidiniumylbutanamide(1+)  (intracellular)
   Genes: MetaCyc_GHH2_2626_MONOMER or MetaCyc_GHH2_3441_MONOMER

46. 4-Guanidinobutanamide amidohydrolase, EC 3.5.1.4
   H2O + 4-guanidiniumylbutanamide(1+) <-> 4-guanidinobutanoic acid zwitterion + NH4(+)  (intracellular)
   Genes: MetaCyc_GHH2_574_MONOMER

47. L-proline:(acceptor) oxidoreductase, EC 1.5.99.8
   H(+) + AH2 + (S)-1-pyrroline-5-carboxylate <-> L-proline + an oxidized electron acceptor  (intracellular)
   Genes: Nhal_1437 or Nhal_3794

48. R00135, EC 3.4.11.5
   H2O + a peptide <-> L-proline + a peptide  (intracellular)
   Genes: Nhal_0587

49. L-Arginine amidinohydrolase, EC 3.5.3.1
   H2O + L-argininium(1+) <-> L-ornithinium(1+) + urea  (intracellular)

50. Carbamoyl-phosphate:L-ornithine carbamoyltransferase, EC 2.1.3.3
   H(+) + L-citrulline zwitterion + phosphate <-> L-ornithinium(1+) + carbamoyl phosphate(2-)  (intracellular)
   Genes: MetaCyc_GHH2_2302_MONOMER

51. ATP:N-acetyl-L-glutamate 5-phosphotransferase, EC 2.7.2.8
   ATP + N-acetyl-L-glutamate(2-) <-> N-acetyl-L-gamma-glutamyl phosphate(3-) + ADP  (intracellular)
   Genes: Nhal_3801 or MetaCyc_GHH2_3853_MONOMER

Genes: Nhal_1480, MetaCyc_GHH2_1504_MONOMER, Nhal_2783, MetaCyc_GHH2_2821_MONOMER, Nhal_3937, MetaCyc_GHH2_3992_MONOMER, Nhal_0405, Nhal_0357, Nhal_2851, Nhal_3177, Nhal_3178, Nhal_3183, Nhal_3210, MetaCyc_GHH2_409_MONOMER, MetaCyc_GHH2_361_MONOMER, MetaCyc_GHH2_3219_MONOMER, Nhal_0551, MetaCyc_GHH2_559_MONOMER, Nhal_1437, MetaCyc_GHH2_1461_MONOMER, Nhal_3392, MetaCyc_GHH2_3439_MONOMER, Nhal_0860, MetaCyc_GHH2_870_MONOMER, Nhal_0502, Nhal_3281, MetaCyc_GHH2_508_MONOMER, MetaCyc_GHH2_3328_MONOMER, Nhal_3801, MetaCyc_GHH2_3853_MONOMER, Nhal_3566, MetaCyc_GHH2_3614_MONOMER, Nhal_2271, MetaCyc_GHH2_2303_MONOMER, Nhal_3494, MetaCyc_GHH2_3542_MONOMER, Nhal_1430, Nhal_3794, MetaCyc_GHH2_3846_MONOMER, Nhal_0587, Nhal_0576, Nhal_3394, MetaCyc_GHH2_2626_MONOMER, MetaCyc_GHH2_3441_MONOMER, Nhal_0730, MetaCyc_GHH2_738_MONOMER, Nhal_0072, MetaCyc_GHH2_2005_MONOMER, MetaCyc_GHH2_3936_MONOMER, MetaCyc_GHH2_73_MONOMER, Nhal_0540, MetaCyc_GHH2_548_MONOMER, Nhal_1431, Nhal_1912, Nhal_3492, MetaCyc_GHH2_236_MONOMER, MetaCyc_GHH2_1455_MONOMER, MetaCyc_GHH2_1787_MONOMER, MetaCyc_GHH2_1939_MONOMER, MetaCyc_GHH2_96_MONOMER, MetaCyc_GHH2_2121_MONOMER, MetaCyc_GHH2_3758_MONOMER, MetaCyc_GHH2_3759_MONOMER, MetaCyc_GHH2_709_MONOMER, MetaCyc_GHH2_2251_MONOMER, MetaCyc_GHH2_3268_MONOMER, MetaCyc_GHH2_3281_MONOMER, MetaCyc_GHH2_1454_MONOMER, MetaCyc_GHH2_574_MONOMER, MetaCyc_GHH2_1078_MONOMER, MetaCyc_GHH2_3833_MONOMER, MetaCyc_GHH2_2302_MONOMER, MetaCyc_GHH2_739_MONOMER